364410.3 (emmamglass/ProbioticsAndWomensHealth): Glyoxylate and dicarboxylate metabolism
Organism: Granulibacter bethesdensis
18 reactions and 37 genes.
The model file names no subsystems; reactions are grouped by the subsystem or pathway that their identifiers have in BiGG, VMH, KEGG or MetaCyc, so a group may be only a fragment of its pathway.
The model names genes by KEGG entries, such as gbe:GbCGDNIH1_0790. These are probably homologs, not this organism's own genes.

- Oxalate + ATP + CoA => Oxalyl-CoA + PPi + AMP + H+ in the cytosol. Oxalate:CoA ligase (AMP-forming) (EC 6.2.1.8), encoded by gbe:GbCGDNIH1_0790.
- 2-Phosphoglycolate + H2O => Phosphate + Glycolate in the cytosol. Phosphoglycolate Phosphatase, Glyoxysomal (EC 3.1.3.18), encoded by bme:BMEI1446 or gbs:GbCGDNIH4_1122 or gbs:GbCGDNIH4_1240.
- O2 + Glycolate => H2O2 + Glyoxalate in the cytosol. (S)-2-Hydroxy-Acid Oxidase (EC 1.1.3.15), encoded by gbs:GbCGDNIH4_0886 or deu:DBW_3380 or cbt:CLH_1310 or gbh:GbCGDNIH2_1230 or gbh:GbCGDNIH2_1229 or cthm:CFE_0994.
- Propionyl-CoA + Glyoxalate <=> L-erythro-3-Methylmalyl-CoA in the cytosol. L-Erythro-3-Methylmalyl-Coa Glyoxylate-Lyase (Propanoyl-Coa-Forming) (EC 4.1.3.24), encoded by gbe:GbCGDNIH1_0055.
- Malyl-CoA <=> Acetyl-CoA + Glyoxalate in the cytosol. (3S)-3-Carboxy-3-Hydroxypropanoyl-Coa Glyoxylate-Lyase (Acetyl-Coa-Forming) (EC 4.1.3.24), encoded by gbe:GbCGDNIH1_0055.
- 4-Hydroxy-2-oxoglutarate <=> Pyruvate + Glyoxalate in the cytosol. 2-Keto-4-Hydroxyglutaric Aldolase (EC 4.1.3.16, 4.1.3.42), encoded by gbe:GbCGDNIH1_2044.
- NAD + Glycolate <=> NADH + Glyoxalate + H+ in the cytosol. Glycolate dehydrogenase (NAD) (EC 1.1.1.26, 1.1.1.29, 1.1.99.14), encoded by gbe:GbCGDNIH1_0049.
- D-threo-Isocitric acid <=> Succinate + Glyoxalate in the cytosol. ICL (EC 4.1.3.1), encoded by gbe:GbCGDNIH1_0486.
- Hydroxypyruvate <=> Tartronate semialdehyde in the cytosol. Hydroxypyruvate Aldose-Ketose-Isomerase (EC 5.3.1.22), encoded by pot:E2E27_04025 or gbe:GbCGDNIH1_0973.
- NADP + Glycerate <=> NADPH + H+ + Tartronate semialdehyde in the cytosol. (R)-Glycerate:NADP+ oxidoreductase (EC 1.1.1.60), encoded by oan:Oant_3760.
- NAD + Glycerate <=> NADH + H+ + Tartronate semialdehyde in the cytosol. 2-Hydroxy-3-Oxopropionate Reductase (EC 1.1.1.60), encoded by oan:Oant_3760.
- 2 H2O2 => 2 H2O + O2 in the cytosol. CAT (EC 1.11.1.21, 1.11.1.6), encoded by gbc:GbCGDNIH3_1615 or gbe:GbCGDNIH1_1969 or gbe:GbCGDNIH1_1598.
- ATP + CoA + L-Malate <=> ADP + Phosphate + Malyl-CoA in the cytosol. (S)-Malate:CoA ligase (ADP-forming) (EC 6.2.1.9), encoded by gbe:GbCGDNIH1_0053 or gbe:GbCGDNIH1_0052.
- NAD + Glycine + Tetrahydrofolate <=> NADH + CO2 + NH3 + 5-10-Methylenetetrahydrofolate in the cytosol. Aminomethyltransferase (EC 1.4.4.2, 1.8.1.4, 2.1.2.10), encoded by gbs:GbCGDNIH4_1187 or pre:PCA10_14380 or gbh:GbCGDNIH2_1826 or gbs:GbCGDNIH4_2066 or gbs:GbCGDNIH4_1824 or age:AA314_08926.
- H+ + Oxalate => CO2 + Formate in the cytosol. Oxalate Decarboxylase (EC 4.1.1.2), encoded by rpt:Rpal_1526.
- Formate + NAD => NADH + CO2 in the cytosol. Nad+ Oxidoreductase (EC 1.17.1.9, 1.2.1.2), encoded by gbc:GbCGDNIH3_1936 or gbs:GbCGDNIH4_1934 or gbh:GbCGDNIH2_1932 or gbe:GbCGDNIH1_1933 or atu:Atu1548 or pgv:SL003B_2127.
- (R)-3-Hydroxybutanoyl-CoA + NADP <=> Acetoacetyl-CoA + NADPH + H+ in the cytosol. (R)-3-Hydroxybutanoyl-CoA:NADP+ oxidoreductase (EC 1.1.1.36), encoded by gbs:GbCGDNIH4_0449.
- (R)-3-Hydroxybutanoyl-CoA <=> H2O + Crotonyl-CoA in the cytosol. (3R)-3-Hydroxybutanoyl-CoA hydro-lyase (EC 4.2.1.55), encoded by vgo:GJW-30_1_01981.